EMBL GEMs Pseudomonas aeruginosa PAO1: Glycine and Serine Metabolism
Organism: Pseudomonas aeruginosa PAO1
11 reactions and 17 genes.
The model file names no subsystems; reactions are grouped by the subsystem or pathway that their identifiers have in BiGG, VMH, KEGG or MetaCyc, so a group may be only a fragment of its pathway.

1. Alanine glyoxylate aminotransferase  irreversible (AGTi), EC 2.6.1.44
   L-Alanine + Glyoxylate <=> Glycine + Pyruvate  (cytosol)
   Genes: phnW

2. Glycine hydroxymethyltransferase, reversible (GHMT2r), EC 2.1.2.1
   L-Serine + 5,6,7,8-Tetrahydrofolate <=> Glycine + H2O + 5,10-Methylenetetrahydrofolate  (cytosol)
   Genes: glyA3 or glyA1

3. Glycine C-acetyltransferase (GLYAT), EC 2.3.1.37
   Acetyl-CoA + Glycine <=> L-2-Amino-3-oxobutanoate + Coenzyme A  (cytosol)

4. D-serine dehydrogenase (DSERDHr)
   Nicotinamide adenine dinucleotide phosphate + D-Serine <=> 2-Aminomalonate semialdehyde + H+ + Nicotinamide adenine dinucleotide phosphate - reduced  (cytosol)
   Genes: PA4907

5. L-serine dehydrogenase (LSERDHr), EC 1.1.1.276
   Nicotinamide adenine dinucleotide phosphate + L-Serine <=> 2-Aminomalonate semialdehyde + H+ + Nicotinamide adenine dinucleotide phosphate - reduced  (cytosol)
   Genes: PA1330 or PA4907

6. Glycerate kinase (GLYCK2), EC 2.7.1.31
   ATP + (R)-Glycerate => D-Glycerate 2-phosphate + ADP + H+  (cytosol)
   Genes: PA1499

7. Phosphoglycerate dehydrogenase (PGCD), EC 1.1.1.95
   3-Phospho-D-glycerate + Nicotinamide adenine dinucleotide => 3-Phosphohydroxypyruvate + H+ + Nicotinamide adenine dinucleotide - reduced  (cytosol)
   Genes: serA

8. Phosphoserine transaminase (PSERT), EC 2.6.1.52
   3-Phosphohydroxypyruvate + L-Glutamate => 2-Oxoglutarate + O-Phospho-L-serine  (cytosol)
   Genes: serC

9. Phosphoserine phosphatase (L-serine) (PSP_L), EC 3.1.3.3
   H2O + O-Phospho-L-serine => Phosphate + L-Serine  (cytosol)
   Genes: PA1089 or PA1143 or PA4960 or PA5177 or PA5547

10. L-serine deaminase (SERD_L), EC 4.3.1.19
   L-Serine => Ammonium + Pyruvate  (cytosol)
   Genes: PA0851 or sdaA or sdaB

11. D-serine deaminase (SERD_D), EC 4.3.1.18
   D-Serine => Ammonium + Pyruvate  (cytosol)
   Genes: dsdA

Genes: phnW, PA4907, glyA3, glyA1, PA1499, PA1330, serA, serC, PA1089, PA1143, PA4960, PA5177, PA5547, dsdA, PA0851, sdaA, sdaB